# Microbial metabolism in diverse environments - Methanosarcina thermophila CHTI-55 (part 2 of 2)
KEGG pathway mthe01120
Organism: Methanosarcina thermophila CHTI-55 (Prokaryotes > Archaea > Methanobacteriota > Methanosarcina)
Projected from a reference pathway through KEGG orthologs, so not all of it need apply to this organism.

Further reactions:
- Acetoacetyl-CoA <=> Acetyl-CoA. 2 Acetyl-CoA <=> CoA + Acetoacetyl-CoA (R00238, EC 2.3.1.9). Catalysed by acetyl-CoA C-acetyltransferase: MSTHC_1799.
- Oxaloacetate + Acetyl-CoA <=> Citrate. Citrate + CoA <=> Acetyl-CoA + H2O + Oxaloacetate (R00351, EC 2.3.3.1, 2.3.3.3). Catalysed by citrate synthase: MSTHC_1248; citrate (Re)-synthase: MSTHC_1702.
- 2-Oxoglutarate <=> L-Glutamate. L-Glutamate + NADP+ + H2O <=> 2-Oxoglutarate + Ammonia + NADPH + H+ (R00248, EC 1.4.1.13, 1.4.1.3). Catalysed by glutamate dehydrogenase (NAD(P)+): MSTHC_0363, MSTHC_2283; glutamate synthase (NADPH) small chain: MSTHC_0919.
- 5-Oxopentanoate <=> Glutarate. 5-Oxopentanoate + NAD+ + H2O <=> Glutarate + NADH + H+ (R02401, EC 1.2.1.20). Catalysed by succinate-semialdehyde dehydrogenase / glutarate-semialdehyde dehydrogenase: MSTHC_0768, MSTHC_1025, MSTHC_2411.
- Glycine <=> L-Serine. 5,10-Methylenetetrahydrofolate + Glycine + H2O <=> Tetrahydrofolate + L-Serine (R00945, EC 2.1.2.1). Catalysed by glycine hydroxymethyltransferase: MSTHC_2221.
- 2-Phospho-D-glycerate <=> Phosphoenolpyruvate. 2-Phospho-D-glycerate <=> Phosphoenolpyruvate + H2O (R00658, EC 4.2.1.11). Catalysed by enolase 1/2/3: MSTHC_0198.
- D-Fructose 6-phosphate <=> alpha-D-Glucose 6-phosphate. alpha-D-Glucose 6-phosphate <=> D-Fructose 6-phosphate (R13199, EC 5.3.1.9). Catalysed by glucose-6-phosphate isomerase, archaeal: MSTHC_2005, MSTHC_2134.
- alpha-D-Glucose 6-phosphate <=> beta-D-Glucose 6-phosphate (R02739, EC 5.3.1.9). Catalysed by glucose-6-phosphate isomerase, archaeal: MSTHC_2005, MSTHC_2134.
- Phenylacetic acid <=> Phenylacetyl-CoA. ATP + Phenylacetic acid + CoA <=> AMP + Diphosphate + Phenylacetyl-CoA (R02539, EC 6.2.1.30). Catalysed by phenylacetate-CoA ligase: MSTHC_0116, MSTHC_0176, MSTHC_0932.
- 10-Formyltetrahydrofolate <=> 5,10-Methenyltetrahydrofolate. 5,10-Methenyltetrahydrofolate + H2O <=> 10-Formyltetrahydrofolate + H+ (R01655, EC 3.5.4.9). Catalysed by methylenetetrahydrofolate dehydrogenase (NADP+) / methenyltetrahydrofolate cyclohydrolase: MSTHC_2220.
- 5,10-Methenyltetrahydrofolate <=> 5,10-Methylenetetrahydrofolate. 5,10-Methylenetetrahydrofolate + NADP+ <=> 5,10-Methenyltetrahydrofolate + NADPH (R01220, EC 1.5.1.5). Catalysed by methylenetetrahydrofolate dehydrogenase (NADP+) / methenyltetrahydrofolate cyclohydrolase: MSTHC_2220.
- 5,10-Methylenetetrahydrofolate <=> 5-Methyltetrahydrofolate. 5-Methyltetrahydrofolate + NAD+ <=> 5,10-Methylenetetrahydrofolate + NADH + H+ (R07168, EC 1.5.1.54). Catalysed by methylenetetrahydrofolate reductase (NADH): MSTHC_2217.
- Acetyl-CoA + Tetrahydrofolate <=> CO + 5-Methyltetrahydrofolate. Tetrahydrofolate + Acetyl-CoA <=> 5-Methyltetrahydrofolate + CoA + CO (R10243, EC 2.1.1.258, 2.3.1.169). Catalysed by acetyl-CoA decarbonylase/synthase, CODH/ACS complex subunit delta: MSTHC_0944; acetyl-CoA decarbonylase/synthase, CODH/ACS complex subunit gamma: MSTHC_0945.
- Fumarate <=> Succinate. Fumarate + Coenzyme M + Coenzyme B <=> Succinate + Coenzyme M 7-mercaptoheptanoylthreonine-phosphate heterodisulfide (R10660, EC 1.3.4.1). Catalysed by fumarate reductase (CoM/CoB) subunit B: MSTHC_1487.
- (2R)-3-Sulfolactate <=> 3-Sulfopyruvate. (2R)-3-Sulfolactate + NAD+ <=> 3-Sulfopyruvate + NADH + H+ (R07136, EC 1.1.1.37). Catalysed by malate dehydrogenase: MSTHC_2003.
- 3-Sulfopyruvate <=> Sulfoacetaldehyde. 3-Sulfopyruvate <=> Sulfoacetaldehyde + CO2 (R05774, EC 4.1.1.79). Catalysed by sulfopyruvate decarboxylase: MSTHC_0615.
- Sulfoacetaldehyde <=> Coenzyme M. [Protein]-S-sulfanyl-L-cysteine + Sulfoacetaldehyde + 4 Reduced ferredoxin + 4 H+ <=> [Protein]-L-cysteine + Coenzyme M + 4 Oxidized ferredoxin (R09153, EC 2.8.1.17). Catalysed by sulfoacetaldehyde sulfurtransferase: MSTHC_0616.
- D-Glyceraldehyde <=> D-Glycerate. D-Glyceraldehyde + H2O + Oxidized ferredoxin <=> D-Glycerate + H+ + Reduced ferredoxin (R08571, EC 1.2.7.5). Catalysed by aldehyde:ferredoxin oxidoreductase: MSTHC_0373, MSTHC_1756.
- L-Aspartate <=> 4-Phospho-L-aspartate. ATP + L-Aspartate <=> ADP + 4-Phospho-L-aspartate (R00480, EC 2.7.2.4). Catalysed by aspartate kinase: MSTHC_1371.
- 4-Phospho-L-aspartate <=> L-Aspartate 4-semialdehyde. L-Aspartate 4-semialdehyde + Orthophosphate + NADP+ <=> 4-Phospho-L-aspartate + NADPH + H+ (R02291, EC 1.2.1.11). Catalysed by aspartate-semialdehyde dehydrogenase: MSTHC_1133.
- 3'-Phosphoadenylyl sulfate <=> Sulfite. Thioredoxin + 3'-Phosphoadenylyl sulfate <=> Thioredoxin disulfide + Sulfite + Adenosine 3',5'-bisphosphate (R02021, EC 1.8.4.8). Catalysed by phosphoadenosine phosphosulfate reductase: MSTHC_0365, MSTHC_1794.
- Sulfite <=> Hydrogen sulfide. Hydrogen sulfide + 3 NADP+ + 3 H2O <=> Sulfite + 3 NADPH + 3 H+ (R00858, EC 1.8.1.2). Catalysed by anaerobic sulfite reductase subunit C: MSTHC_2476.
- Methanol <=> 2-(Methylthio)ethanesulfonate. Methanol + Coenzyme M <=> 2-(Methylthio)ethanesulfonate + H2O (R09098, EC 2.1.1.246, 2.1.1.90). Catalysed by methanol---5-hydroxybenzimidazolylcobamide Co-methyltransferase: MSTHC_0647, MSTHC_1146, MSTHC_1539; [methyl-Co(III) methanol/glycine betaine-specific corrinoid protein]:coenzyme M methyltransferase: MSTHC_0648, MSTHC_1535, MSTHC_2085; methanol corrinoid protein: MSTHC_0646, MSTHC_1147, MSTHC_1538.
- (Z)-But-2-ene-1,2,3-tricarboxylate <=> (2S,3R)-3-Hydroxybutane-1,2,3-tricarboxylate. (2S,3R)-3-Hydroxybutane-1,2,3-tricarboxylate <=> (Z)-But-2-ene-1,2,3-tricarboxylate + H2O (R04425, EC 4.2.1.99). Catalysed by aconitate hydratase A / 2-methylisocitrate dehydratase: MSTHC_1249.
- Acetate <=> Acetyl-CoA. ATP + Acetate + CoA <=> ADP + Acetyl-CoA + Orthophosphate (R00229, EC 6.2.1.13). Catalysed by acetate---CoA ligase (ADP-forming) subunit alpha: MSTHC_2284; acetate---CoA ligase (ADP-forming) subunit beta: MSTHC_2266.
- Acetylene <=> Ethylene. Acetylene + Reduced ferredoxin + 2 H+ + ATP + H2O <=> Ethylene + Oxidized ferredoxin + ADP + Orthophosphate (R05496, EC 1.18.6.1). Catalysed by nitrogenase molybdenum-iron protein alpha chain: MSTHC_0637, MSTHC_0642; nitrogenase iron protein NifH: MSTHC_0643; nitrogenase molybdenum-iron protein beta chain: MSTHC_0636, MSTHC_0641.
- Glycolate <=> Glyoxylate. Glycolate + Oxygen <=> Glyoxylate + Hydrogen peroxide (R00475, EC 1.1.3.15). Catalysed by glycolate dehydrogenase FAD-linked subunit: MSTHC_1486.
- Glycolate <=> Glyoxylate. Glycolate + Acceptor <=> Glyoxylate + Reduced acceptor (R00476, EC 1.1.99.14). Catalysed by glycolate dehydrogenase FAD-linked subunit: MSTHC_1486.
- Pyruvate <=> Phosphoenolpyruvate. ATP + Pyruvate <=> ADP + Phosphoenolpyruvate (R00200, EC 2.7.1.40). Catalysed by pyruvate kinase: MSTHC_0966.
- Phosphoenolpyruvate <=> Enolpyruvoyl-2-diphospho-5'-guanosine. Phosphoenolpyruvate + GTP <=> Enolpyruvoyl-2-diphospho-5'-guanosine + Diphosphate (R12646, EC 2.7.7.105). Catalysed by 2-phospho-L-lactate/phosphoenolpyruvate guanylyltransferase: MSTHC_0516.
- Enolpyruvoyl-2-diphospho-5'-guanosine + 7,8-Didemethyl-8-hydroxy-5-deazariboflavin <=> Dehydro coenzyme F420-0. Enolpyruvoyl-2-diphospho-5'-guanosine + 7,8-Didemethyl-8-hydroxy-5-deazariboflavin <=> GMP + Dehydro coenzyme F420-0 (R12648, EC 2.7.8.28). Catalysed by LPPG:FO 2-phospho-L-lactate transferase: MSTHC_1885.
- Succinate semialdehyde <=> Succinate. Succinate semialdehyde + NAD+ + H2O <=> Succinate + NADH + H+ (R00713, EC 1.2.1.16). Catalysed by succinate-semialdehyde dehydrogenase / glutarate-semialdehyde dehydrogenase: MSTHC_0768, MSTHC_1025, MSTHC_2411.
- Succinate semialdehyde <=> Succinate. Succinate semialdehyde + NADP+ + H2O <=> Succinate + NADPH + H+ (R00714, EC 1.2.1.16, 1.2.1.79). Catalysed by succinate-semialdehyde dehydrogenase / glutarate-semialdehyde dehydrogenase: MSTHC_0768, MSTHC_1025, MSTHC_2411.
- L-Glutamate <=> L-Glutamine. 2 L-Glutamate + NADP+ <=> L-Glutamine + 2-Oxoglutarate + NADPH + H+ (R00114, EC 1.4.1.13). Catalysed by glutamate synthase (NADPH) small chain: MSTHC_0919.
- L-Glutamate <=> 2-Oxoglutarate. L-Glutamate + NAD+ + H2O <=> 2-Oxoglutarate + Ammonia + NADH + H+ (R00243, EC 1.4.1.3). Catalysed by glutamate dehydrogenase (NAD(P)+): MSTHC_0363, MSTHC_2283.
- 4-Aminobutanoate <=> Succinate semialdehyde. 4-Aminobutanoate + 2-Oxoglutarate <=> Succinate semialdehyde + L-Glutamate (R01648, EC 2.6.1.19). Catalysed by 4-aminobutyrate aminotransferase: MSTHC_0339.
- L-Glutamate <=> L-Glutamyl-tRNA(Glu). tRNA(Glu) + L-Glutamate + ATP <=> L-Glutamyl-tRNA(Glu) + Diphosphate + AMP (R05578, EC 6.1.1.17). Catalysed by glutamyl-tRNA synthetase: MSTHC_1185.
- L-Glutamyl-tRNA(Glu) <=> (S)-4-Amino-5-oxopentanoate. L-Glutamyl-tRNA(Glu) + NADPH + H+ <=> (S)-4-Amino-5-oxopentanoate + tRNA(Glu) + NADP+ (R04109, EC 1.2.1.70). Catalysed by glutamyl-tRNA reductase: MSTHC_1193.
- (S)-4-Amino-5-oxopentanoate <=> 5-Aminolevulinate. 5-Aminolevulinate <=> (S)-4-Amino-5-oxopentanoate (R02272, EC 5.4.3.8). Catalysed by glutamate-1-semialdehyde 2,1-aminomutase: MSTHC_1191.
- 5-Aminolevulinate <=> Porphobilinogen. 2 5-Aminolevulinate <=> Porphobilinogen + 2 H2O (R00036, EC 4.2.1.24). Catalysed by porphobilinogen synthase: MSTHC_1192.
- Porphobilinogen <=> Hydroxymethylbilane. 4 Porphobilinogen + H2O <=> Hydroxymethylbilane + 4 Ammonia (R00084, EC 2.5.1.61). Catalysed by hydroxymethylbilane synthase: MSTHC_1190.
- Hydroxymethylbilane <=> Uroporphyrinogen III. Hydroxymethylbilane <=> Uroporphyrinogen III + H2O (R03165, EC 4.2.1.75). Catalysed by uroporphyrinogen-III synthase: MSTHC_0748.
- Uroporphyrinogen III <=> Precorrin 2. 2 S-Adenosyl-L-methionine + Uroporphyrinogen III <=> 2 S-Adenosyl-L-homocysteine + Precorrin 2 (R03194, EC 2.1.1.107). Catalysed by uroporphyrin-III C-methyltransferase: MSTHC_0747.
- Isocitrate <=> 2-Oxoglutarate. Isocitrate + NAD+ <=> 2-Oxoglutarate + CO2 + NADH + H+ (R00709, EC 1.1.1.41). Catalysed by isocitrate dehydrogenase (NAD+): MSTHC_1701.
- 3-Phospho-D-glycerate <=> 3-Phosphonooxypyruvate. 3-Phospho-D-glycerate + NAD+ <=> 3-Phosphonooxypyruvate + NADH + H+ (R01513, EC 1.1.1.95). Catalysed by D-3-phosphoglycerate dehydrogenase / 2-oxoglutarate reductase: MSTHC_1177.
- D-Fructose 6-phosphate <=> D-Fructose 1,6-bisphosphate. ADP + D-Fructose 6-phosphate <=> AMP + D-Fructose 1,6-bisphosphate (R05805, EC 2.7.1.146). Catalysed by ADP-dependent phosphofructokinase/glucokinase: MSTHC_2246, MSTHC_2247.
- D-Ribose 5-phosphate <=> 5-Phospho-alpha-D-ribose 1-diphosphate. ATP + D-Ribose 5-phosphate <=> AMP + 5-Phospho-alpha-D-ribose 1-diphosphate (R01049, EC 2.7.6.1). Catalysed by ribose-phosphate pyrophosphokinase: MSTHC_0818.
- L-Lysine <=> (2R,3R)-3-Methylornithine (R10010, EC 5.4.99.58). Catalysed by methylornithine synthase: MSTHC_1350.
- (2R,3R)-3-Methylornithine + L-Lysine <=> (2R,3R)-3-Methylornithinyl-N6-lysine. L-Lysine + (2R,3R)-3-Methylornithine + ATP <=> (2R,3R)-3-Methylornithinyl-N6-lysine + Products of ATP breakdown (R10011, EC 6.3.2.59). Catalysed by 3-methylornithine--L-lysine ligase: MSTHC_1351.
- (2R,3R)-3-Methylornithinyl-N6-lysine <=> (2R,3R)-3-Methylglutamyl-5-semialdehyde-N6-lysine. (2R,3R)-3-Methylornithinyl-N6-lysine + NAD+ + H2O <=> (2R,3R)-3-Methylglutamyl-5-semialdehyde-N6-lysine + Ammonia + NADH + H+ (R10012, EC 1.4.1.-). Catalysed by 3-methylornithyl-N6-L-lysine dehydrogenase: MSTHC_1352.
- L-Serine <=> O-Acetyl-L-serine. L-Serine + Acetyl-CoA <=> O-Acetyl-L-serine + CoA (R00586, EC 2.3.1.30). Catalysed by serine O-acetyltransferase: MSTHC_0385, MSTHC_1795, MSTHC_1858.
- Hydrogen sulfide + O-Acetyl-L-serine <=> Acetate + L-Cysteine. O-Acetyl-L-serine + Hydrogen sulfide <=> L-Cysteine + Acetate (R00897, EC 2.5.1.47). Catalysed by cysteine synthase: MSTHC_0384.
- L-Serine <=> 5,10-Methylenetetrahydromethanopterin. L-Serine + 5,6,7,8-Tetrahydromethanopterin <=> 5,10-Methylenetetrahydromethanopterin + Glycine + H2O (R09099, EC 2.1.2.1). Catalysed by glycine hydroxymethyltransferase: MSTHC_2221.
- 2-Phospho-D-glycerate <=> 3-Phospho-D-glycerate (R01518, EC 5.4.2.11, 5.4.2.12). Catalysed by 2,3-bisphosphoglycerate-dependent phosphoglycerate mutase: MSTHC_0054; 2,3-bisphosphoglycerate-independent phosphoglycerate mutase: MSTHC_1775; 2,3-bisphosphoglycerate-independent phosphoglycerate mutase: MSTHC_1370.
- alpha-D-Glucose 6-phosphate <=> beta-D-Fructose 6-phosphate (R02740, EC 5.3.1.9). Catalysed by glucose-6-phosphate isomerase, archaeal: MSTHC_2005, MSTHC_2134.
- 4-Hydroxybenzoate <=> Phenol. 4-Hydroxybenzoate <=> Phenol + CO2 (R01238, EC 4.1.1.61). Catalysed by flavin prenyltransferase: MSTHC_1882.
- Formylmethanofuran <=> Formate. Formylmethanofuran + H2O <=> Formate + Methanofuran (R08060, EC 1.2.7.12). Catalysed by formylmethanofuran dehydrogenase subunit A: MSTHC_1525, MSTHC_2015; formylmethanofuran dehydrogenase subunit B: MSTHC_0349, MSTHC_1522, MSTHC_2016; formylmethanofuran dehydrogenase subunit C: MSTHC_1524, MSTHC_2014; formylmethanofuran dehydrogenase subunit D: MSTHC_0350, MSTHC_1523, MSTHC_2017; 4Fe-4S ferredoxin: MSTHC_0345, MSTHC_1526; 4Fe-4S ferredoxin: MSTHC_0348, MSTHC_1050; formylmethanofuran dehydrogenase subunit E: MSTHC_1123, MSTHC_1527, MSTHC_2513.
- Links Coenzyme M + 5-Methyl-H4SPT and 2-(Methylthio)ethanesulfonate + Tetrahydrosarcinapterin. 5-Methyl-H4SPT + Coenzyme M + 2 Sodium cation(side 1) <=> Tetrahydrosarcinapterin + 2-(Methylthio)ethanesulfonate + 2 Sodium cation(side 2) (R12291, EC 7.2.1.4). Catalysed by tetrahydromethanopterin S-methyltransferase subunit A: MSTHC_0710, MSTHC_1265; tetrahydromethanopterin S-methyltransferase subunit B: MSTHC_1266; tetrahydromethanopterin S-methyltransferase subunit C: MSTHC_1267; tetrahydromethanopterin S-methyltransferase subunit D: MSTHC_1268; tetrahydromethanopterin S-methyltransferase subunit E: MSTHC_1269; tetrahydromethanopterin S-methyltransferase subunit F: MSTHC_1264; tetrahydromethanopterin S-methyltransferase subunit G: MSTHC_1263; tetrahydromethanopterin S-methyltransferase subunit H: MSTHC_0711, MSTHC_1262.
- Formaldehyde <=> 5,10-Methylenetetrahydromethanopterin. 5,6,7,8-Tetrahydromethanopterin + Formaldehyde <=> 5,10-Methylenetetrahydromethanopterin + H2O (R08058, EC 4.2.1.147). Catalysed by 5,6,7,8-tetrahydromethanopterin hydro-lyase: MSTHC_0717; bifunctional enzyme Fae/Hps: MSTHC_1499.
- Coenzyme F420 <=> Reduced coenzyme F420. Coenzyme F420 + Hydrogen <=> Reduced coenzyme F420 (R03025, EC 1.12.98.1). Catalysed by coenzyme F420 hydrogenase subunit alpha: MSTHC_1871; coenzyme F420 hydrogenase subunit beta: MSTHC_1723, MSTHC_1874; coenzyme F420 hydrogenase subunit delta: MSTHC_1872; coenzyme F420 hydrogenase subunit gamma: MSTHC_1873.
- L-Aspartate 4-semialdehyde <=> (2S,4S)-4-Hydroxy-2,3,4,5-tetrahydrodipicolinate. L-Aspartate 4-semialdehyde + Pyruvate <=> (2S,4S)-4-Hydroxy-2,3,4,5-tetrahydrodipicolinate + H2O (R10147, EC 4.3.3.7). Catalysed by 4-hydroxy-tetrahydrodipicolinate synthase: MSTHC_1619.
- Ammonia <=> L-Glutamine. ATP + L-Glutamate + Ammonia <=> ADP + Orthophosphate + L-Glutamine (R00253, EC 6.3.1.2). Catalysed by glutamine synthetase: MSTHC_0038, MSTHC_1727.
- Hydrogen sulfide <=> Sulfite. Sulfite + 3 NADH + 3 H+ <=> Hydrogen sulfide + 3 NAD+ + 3 H2O (R10146). Catalysed by anaerobic sulfite reductase subunit C: MSTHC_2476.
- Nitrogen <=> Ammonia. 16 ATP + Nitrogen + 8 Reduced ferredoxin + 8 H+ + 16 H2O <=> 16 Orthophosphate + 16 ADP + 8 Oxidized ferredoxin + 2 Ammonia + Hydrogen (R05185, EC 1.18.6.1). Catalysed by nitrogenase molybdenum-iron protein alpha chain: MSTHC_0637, MSTHC_0642; nitrogenase iron protein NifH: MSTHC_0643; nitrogenase molybdenum-iron protein beta chain: MSTHC_0636, MSTHC_0641.
- D-Glucose 1-phosphate <=> UDP-glucose. UTP + D-Glucose 1-phosphate <=> Diphosphate + UDP-glucose (R00289, EC 2.7.7.9). Catalysed by UTP--glucose-1-phosphate uridylyltransferase: MSTHC_1589.
- UDP-glucose <=> UDP-glucuronate. UDP-glucose + H2O + 2 NAD+ <=> UDP-glucuronate + 2 NADH + 2 H+ (R00286, EC 1.1.1.22). Catalysed by UDPglucose 6-dehydrogenase: MSTHC_1588.
- O-Phospho-L-serine <=> L-Serine. O-Phospho-L-serine + H2O <=> L-Serine + Orthophosphate (R00582, EC 3.1.3.3). Catalysed by phosphoserine phosphatase: MSTHC_1564.
- D-Fructose 1-phosphate <=> Glycerone phosphate. D-Fructose 1-phosphate <=> Glycerone phosphate + D-Glyceraldehyde (R02568, EC 4.1.2.13). Catalysed by fructose-bisphosphate aldolase / 6-deoxy-5-ketofructose 1-phosphate synthase: MSTHC_0965; fructose-bisphosphate aldolase / 2-amino-3,7-dideoxy-D-threo-hept-6-ulosonate synthase: MSTHC_1138, MSTHC_1506.
- beta-D-Glucose <=> beta-D-Glucose 6-phosphate. beta-D-Glucose + ADP <=> beta-D-Glucose 6-phosphate + AMP (R09086, EC 2.7.1.147). Catalysed by ADP-dependent phosphofructokinase/glucokinase: MSTHC_2246, MSTHC_2247.
- alpha-D-Glucose <=> alpha-D-Glucose 6-phosphate. alpha-D-Glucose + ADP <=> alpha-D-Glucose 6-phosphate + AMP (R09085, EC 2.7.1.147). Catalysed by ADP-dependent phosphofructokinase/glucokinase: MSTHC_2246, MSTHC_2247.
- D-Glucose 1-phosphate <=> alpha-D-Glucose 6-phosphate (R00959, EC 5.4.2.2). Catalysed by phosphomannomutase / phosphoglucomutase: MSTHC_1242.
- Benzoyl phosphate <=> Benzoate. Benzoyl phosphate + H2O <=> Benzoate + Orthophosphate (R01421, EC 3.6.1.7). Catalysed by acylphosphatase: MSTHC_0296.
- O-Phospho-L-homoserine <=> L-Threonine. O-Phospho-L-homoserine + H2O <=> L-Threonine + Orthophosphate (R01466, EC 4.2.3.1). Catalysed by threonine synthase: MSTHC_0728.
- L-Homoserine <=> L-Aspartate 4-semialdehyde. L-Homoserine + NAD+ <=> L-Aspartate 4-semialdehyde + NADH + H+ (R01773, EC 1.1.1.3). Catalysed by homoserine dehydrogenase: MSTHC_2355.
- L-Homoserine <=> L-Aspartate 4-semialdehyde. L-Homoserine + NADP+ <=> L-Aspartate 4-semialdehyde + NADPH + H+ (R01775, EC 1.1.1.3). Catalysed by homoserine dehydrogenase: MSTHC_2355.
- L-Homoserine <=> O-Succinyl-L-homoserine. Succinyl-CoA + L-Homoserine <=> CoA + O-Succinyl-L-homoserine (R01777, EC 2.3.1.46). Catalysed by homoserine O-acetyltransferase/O-succinyltransferase: MSTHC_0378.
- meso-2,6-Diaminoheptanedioate <=> L-Lysine. meso-2,6-Diaminoheptanedioate <=> L-Lysine + CO2 (R00451, EC 4.1.1.20). Catalysed by diaminopimelate decarboxylase: MSTHC_1895.
- L-Fuculose 1-phosphate <=> (S)-Lactaldehyde + Glycerone phosphate. L-Fuculose 1-phosphate <=> Glycerone phosphate + (S)-Lactaldehyde (R02262, EC 4.1.2.17). Catalysed by L-fuculose-phosphate aldolase: MSTHC_1257.
- 2,3,4,5-Tetrahydrodipicolinate <=> (2S,4S)-4-Hydroxy-2,3,4,5-tetrahydrodipicolinate. 2,3,4,5-Tetrahydrodipicolinate + NAD+ + H2O <=> (2S,4S)-4-Hydroxy-2,3,4,5-tetrahydrodipicolinate + NADH + H+ (R04198, EC 1.17.1.8). Catalysed by 4-hydroxy-tetrahydrodipicolinate reductase: MSTHC_1620.
- 2,3,4,5-Tetrahydrodipicolinate <=> (2S,4S)-4-Hydroxy-2,3,4,5-tetrahydrodipicolinate. 2,3,4,5-Tetrahydrodipicolinate + NADP+ + H2O <=> (2S,4S)-4-Hydroxy-2,3,4,5-tetrahydrodipicolinate + NADPH + H+ (R04199, EC 1.17.1.8). Catalysed by 4-hydroxy-tetrahydrodipicolinate reductase: MSTHC_1620.
- Protoanemonin <=> cis-Acetylacrylate. Protoanemonin + H2O <=> cis-Acetylacrylate (R05510, EC 3.1.1.45). Catalysed by carboxymethylenebutenolidase: MSTHC_2388.
- N-Succinyl-LL-2,6-diaminoheptanedioate <=> N-Succinyl-2-L-amino-6-oxoheptanedioate. N-Succinyl-LL-2,6-diaminoheptanedioate + 2-Oxoglutarate <=> N-Succinyl-2-L-amino-6-oxoheptanedioate + L-Glutamate (R04475, EC 2.6.1.17). Catalysed by acetylornithine/N-succinyldiaminopimelate aminotransferase: MSTHC_1380.
- cis-4-Carboxymethylenebut-2-en-4-olide <=> 2-Maleylacetate. cis-4-Carboxymethylenebut-2-en-4-olide + H2O <=> 2-Maleylacetate (R03893, EC 3.1.1.45). Catalysed by carboxymethylenebutenolidase: MSTHC_2388.
- cis-2-Chloro-4-carboxymethylenebut-2-en-1,4-olide <=> 2-Chloromaleylacetate. cis-2-Chloro-4-carboxymethylenebut-2-en-1,4-olide + H2O <=> 2-Chloromaleylacetate (R05511, EC 3.1.1.45). Catalysed by carboxymethylenebutenolidase: MSTHC_2388.
- trans-4-Carboxymethylenebut-2-en-4-olide <=> 2-Maleylacetate. trans-4-Carboxymethylenebut-2-en-4-olide + H2O <=> 2-Maleylacetate (R06838, EC 3.1.1.45). Catalysed by carboxymethylenebutenolidase: MSTHC_2388.
- 2,5-Dichloro-carboxymethylenebut-2-en-4-olide <=> 2,5-Dichloro-4-oxohex-2-enedioate. 2,5-Dichloro-carboxymethylenebut-2-en-4-olide + H2O <=> 2,5-Dichloro-4-oxohex-2-enedioate (R06835, EC 3.1.1.45). Catalysed by carboxymethylenebutenolidase: MSTHC_2388.
- Trinitrotoluene <=> 4-Hydroxylamino-2,6-dinitrotoluene. Trinitrotoluene + 2 NADPH + 2 H+ <=> 4-Hydroxylamino-2,6-dinitrotoluene + 2 NADP+ + H2O (R08014, EC 1.-.-.-). Catalysed by N-ethylmaleimide reductase: MSTHC_1021.
- 2,4-Diamino-6-nitrotoluene <=> 2,4-Diamino-6-hydroxylaminotoluene (R08034, EC 1.2.7.1, 1.2.7.4). Catalysed by pyruvate ferredoxin oxidoreductase alpha subunit: MSTHC_1443; pyruvate ferredoxin oxidoreductase beta subunit: MSTHC_1444, MSTHC_2509; pyruvate ferredoxin oxidoreductase delta subunit: MSTHC_1442; pyruvate ferredoxin oxidoreductase gamma subunit: MSTHC_1441; anaerobic carbon-monoxide dehydrogenase iron sulfur subunit: MSTHC_0601; anaerobic carbon-monoxide dehydrogenase catalytic subunit: MSTHC_0600.
- Trinitrotoluene <=> 4-Hydroxylamino-2,6-dinitrotoluene. Trinitrotoluene + 2 NADH + 2 H+ <=> 4-Hydroxylamino-2,6-dinitrotoluene + 2 NAD+ + H2O (R08017, EC 1.-.-.-). Catalysed by N-ethylmaleimide reductase: MSTHC_1021.
- Trinitrotoluene <=> 2-Hydroxylamino-4,6-dinitrotoluene. Trinitrotoluene + 2 NADH + 2 H+ <=> 2-Hydroxylamino-4,6-dinitrotoluene + 2 NAD+ + H2O (R08042, EC 1.-.-.-). Catalysed by N-ethylmaleimide reductase: MSTHC_1021.
- 5-Fluoromuconolactone <=> 2-Maleylacetate. 5-Fluoromuconolactone + H2O <=> 2-Maleylacetate + Hydrofluoric acid (R08120, EC 3.1.1.45). Catalysed by carboxymethylenebutenolidase: MSTHC_2388.
- 4-Fluoromuconolactone <=> 2-Maleylacetate. 4-Fluoromuconolactone + H2O <=> 2-Maleylacetate + Hydrofluoric acid (R08121, EC 3.1.1.45). Catalysed by carboxymethylenebutenolidase: MSTHC_2388.
- 2,3,5-Trichlorodienelactone <=> 2,3,5-Trichloromaleylacetate. 2,3,5-Trichlorodienelactone + H2O <=> 2,3,5-Trichloromaleylacetate (R09136, EC 3.1.1.45). Catalysed by carboxymethylenebutenolidase: MSTHC_2388.
- 3-Chloro-2-methyldienelactone <=> 3-Chloro-2-methylmaleylacetate. 3-Chloro-2-methyldienelactone + H2O <=> 3-Chloro-2-methylmaleylacetate (R09220, EC 3.1.1.45). Catalysed by carboxymethylenebutenolidase: MSTHC_2388.
- 2-Chloro-5-methyl-cis-dienelactone <=> 2-Chloro-5-methylmaleylacetate. 2-Chloro-5-methyl-cis-dienelactone + H2O <=> 2-Chloro-5-methylmaleylacetate (R09222, EC 3.1.1.45). Catalysed by carboxymethylenebutenolidase: MSTHC_2388.

Other genes on the map:
- MSTHC_1742: putative ABC transporter ATP-binding protein [K00400]
- MSTHC_1767: Methyl coenzyme M reductase system component A2 [K00400]
- MSTHC_1647: Methyl coenzyme M reductase operon protein C [K03421]
- MSTHC_1648: Methyl coenzyme M reductase operon protein D [K03422]
- MSTHC_0020: Pectin degradation protein KdgF [K26933; EC 4.2.99.25]

Modules complete in this genome:
- Methanogenesis, methanol => methane (M00356)
- Methanogenesis, acetate => methane (M00357)
- F420 biosynthesis, archaea (M00378)
- Acetyl-CoA pathway, CO2 => acetyl-CoA (M00422)
- Methanogenesis, methylamine/dimethylamine/trimethylamine => methane (M00563)
- 2-Oxocarboxylic acid chain extension, 2-oxoglutarate => 2-oxoadipate => 2-oxopimelate => 2-oxosuberate (M00608)
- Methanogenesis, CO2 => methane (M00567)
- Phosphate acetyltransferase-acetate kinase pathway, acetyl-CoA => acetate (M00579)
- Pentose phosphate pathway, archaea, fructose-6P => ribose-5P (M00580)
- CAM (Crassulacean acid metabolism), dark (M00168)
- Nitrogen fixation, nitrogen => ammonia (M00175)
- Coenzyme F430 biosynthesis, sirohydrochlorin => coenzyme F430 (M00836)

Related pathways:
- Glycolysis / Gluconeogenesis; Citrate cycle (TCA cycle); Pentose phosphate pathway; Fructose and mannose metabolism; Purine metabolism; Glycine, serine and threonine metabolism; Lysine biosynthesis; Lysine degradation; Tyrosine metabolism; Phenylalanine metabolism; Chlorocyclohexane and chlorobenzene degradation; Fluorobenzoate degradation; Inositol phosphate metabolism; Pyruvate metabolism; Toluene degradation; Aminobenzoate degradation; Glyoxylate and dicarboxylate metabolism; Nitrotoluene degradation; Methane metabolism; Carbon fixation by Calvin cycle; Other carbon fixation pathways; Vitamin B6 metabolism; Nicotinate and nicotinamide metabolism; Nitrogen metabolism; Sulfur metabolism
